Galactose metabolism - Campylobacter jejuni subsp. jejuni YH001
KEGG pathway cjy00052
Organism: Campylobacter jejuni subsp. jejuni YH001 (Prokaryotes > Bacteria > Campylobacterota > Campylobacter)
Genes are placed on KEGG's reference pathway by orthology. The organism may not use every step.
Class: Metabolism > Carbohydrate metabolism

Reactions:
* UDP-alpha-D-galactose <=> UDP-glucose. UDP-glucose <=> UDP-alpha-D-galactose (R00291, EC 5.1.3.2). Catalysed by UDP-glucose 4-epimerase: galE (QZ67_01209).
* D-Glucose 1-phosphate <=> UDP-glucose. UTP + D-Glucose 1-phosphate <=> Diphosphate + UDP-glucose (R00289, EC 2.7.7.9). Catalysed by UTP--glucose-1-phosphate uridylyltransferase: galU (QZ67_01662).
